A KEGG organism pathway
Organism: Lactiplantibacillus plantarum ZJ316 (Prokaryotes > Bacteria > Bacilli > Lactiplantibacillus)
Projected from a reference pathway through KEGG orthologs, so not all of it need apply to this organism.

## Reaction sequence 1 (genes listed for only part of it)
1) 3-Phospho-D-glycerate => 3-Phosphonooxypyruvate. 3-Phospho-D-glycerate + NAD+ <=> 3-Phosphonooxypyruvate + NADH + H+ (R01513, EC 1.1.1.95). Catalysed by D-3-phosphoglycerate dehydrogenase / 2-oxoglutarate reductase: zj316_1026, serA (zj316_0407).
2) 3-Phosphonooxypyruvate => O-Phospho-L-serine. O-Phospho-L-serine + 2-Oxoglutarate <=> 3-Phosphonooxypyruvate + L-Glutamate (R04173, EC 2.6.1.52). Catalysed by phosphoserine aminotransferase: serC (zj316_0408).
3) O-Phospho-L-serine => L-Serine. Reaction R00582. No gene is listed for this step.

## Reaction sequence 2 (genes listed for only part of it)
1) Formaldehyde => Glycerone. Reaction R01440. No gene is listed for this step.
2) Glycerone => Glycerone phosphate. ATP + Glycerone <=> ADP + Glycerone phosphate (R01011, EC 2.7.1.29). Catalysed by triose/dihydroxyacetone kinase / FAD-AMP lyase (cyclizing): dak1A (zj316_0370).
3) Glycerone phosphate <=> D-Fructose 1,6-bisphosphate. D-Fructose 1,6-bisphosphate <=> Glycerone phosphate + D-Glyceraldehyde 3-phosphate (R01068, EC 4.1.2.13). Catalysed by fructose-bisphosphate aldolase, class II: fba (zj316_0523).
4) D-Fructose 1,6-bisphosphate => D-Fructose 6-phosphate. Reaction R00762. No gene is listed for this step.

## Further reactions
- Glycine => L-Serine. 5,10-Methylenetetrahydrofolate + Glycine + H2O <=> Tetrahydrofolate + L-Serine (R00945, EC 2.1.2.1). Catalysed by glycine hydroxymethyltransferase: glyA (zj316_2344).
- 2-Phospho-D-glycerate <=> Phosphoenolpyruvate. 2-Phospho-D-glycerate <=> Phosphoenolpyruvate + H2O (R00658, EC 4.2.1.11). Catalysed by enolase 1/2/3: eno1 (zj316_0849), eno2 (zj316_1893).
- Acetate <=> Acetyl phosphate. ATP + Acetate <=> ADP + Acetyl phosphate (R00315, EC 2.7.2.1). Catalysed by acetate kinase: ack2 (zj316_0505), ack1 (zj316_0415), ackA (zj316_2227).
- Acetyl phosphate <=> Acetyl-CoA. Acetyl-CoA + Orthophosphate <=> CoA + Acetyl phosphate (R00230, EC 2.3.1.8). Catalysed by phosphate acetyltransferase: pta (zj316_0862).
- D-Fructose 6-phosphate => D-Fructose 1,6-bisphosphate. ATP + D-Fructose 6-phosphate <=> ADP + D-Fructose 1,6-bisphosphate (R00756, EC 2.7.1.11). Catalysed by 6-phosphofructokinase 1: pfkA (zj316_1873).
- L-Serine => 5,10-Methylenetetrahydromethanopterin. L-Serine + 5,6,7,8-Tetrahydromethanopterin <=> 5,10-Methylenetetrahydromethanopterin + Glycine + H2O (R09099, EC 2.1.2.1). Catalysed by glycine hydroxymethyltransferase: glyA.
- 2-Phospho-D-glycerate <=> 3-Phospho-D-glycerate (R01518, EC 5.4.2.11). Catalysed by 2,3-bisphosphoglycerate-dependent phosphoglycerate mutase: gpmA1 (zj316_0734), gpmA2 (zj316_3007).
- Pyruvate => Phosphoenolpyruvate. ATP + Pyruvate + H2O <=> AMP + Phosphoenolpyruvate + Orthophosphate (R00199, EC 2.7.9.2). Catalysed by pyruvate, water dikinase: pps (zj316_1885).

The pathway described above: Methane metabolism - Lactiplantibacillus plantarum ZJ316
KEGG pathway lpt00680
Class: Metabolism > Energy metabolism

Methane is metabolized principally by methanotrophs and methanogens in the global carbon cycle. Methanotrophs consume methane as the only source of carbon, while methanogens produce methane as a metabolic byproduct. Methylotrophs, which are microorganisms that can obtain energy for growth by oxidizing one-carbon compounds, such as methanol and methane, are situated between methanotrophs and methanogens. Methanogens can obtain energy for growth by converting a limited number of substrates to methane under anaerobic conditions. Three types of methanogenic pathways are known: CO2 to methane, methanol to methane, and acetate to methane. Methanogens use 2-mercaptoethanesulfonate (CoM; coenzyme M) as the terminal methyl carrier in methanogenesis and have four enzymes for CoM biosynthesis. Coenzyme B-Coenzyme M heterodisulfide reductase (Hdr), requiring for the final reaction steps of methanogenic pathway, is divided into two types: cytoplasmic HdrABC in most methanogens and membrane-bound HdrED in Methanosarcina species. In methanotrophs and methyltrophs methane is oxidized to form formaldehyde, which is at the diverging point for further oxidation to CO2 for energy source and assimilation for biosynthesis. There are three pathways that convert formaldehyde to C2 or C3 compounds: serine pathway, ribulose monophosphate pathway, and xylulose monophosphate pathway. The first two pathways are found in prokaryotes and the third is found in yeast. As a special case of methylotrophs, various amines can be used as carbon sources in trimethylamine metabolism.
